# Citrate cycle (TCA cycle) - Francisella tularensis subsp. tularensis TI0902
KEGG pathway ftt00020
Organism: Francisella tularensis subsp. tularensis TI0902 (Prokaryotes > Bacteria > other Gammaproteobacteria > Francisella)
The steps and any description are KEGG's general ones. This genome's genes are matched to them by orthology.
Class: Metabolism > Carbohydrate metabolism

The citrate cycle (TCA cycle, Krebs cycle) is an important aerobic pathway for the final steps of the oxidation of carbohydrates and fatty acids. The cycle starts with acetyl-CoA, the activated form of acetate, derived from glycolysis and pyruvate oxidation for carbohydrates and from beta oxidation of fatty acids. The two-carbon acetyl group in acetyl-CoA is transferred to the four-carbon compound of oxaloacetate to form the six-carbon compound of citrate. In a series of reactions two carbons in citrate are oxidized to CO2 and the reaction pathway supplies NADH for use in the oxidative phosphorylation and other metabolic processes. The pathway also supplies important precursor metabolites including 2-oxoglutarate. At the end of the cycle the remaining four-carbon part is transformed back to oxaloacetate. According to the genome sequence data, many organisms seem to lack genes for the full cycle, but contain genes for specific segments.

Citrate cycle (TCA cycle, Krebs cycle) (module M00009, complete in this genome):
1) Acetyl-CoA + Oxaloacetate <=> Citrate. Citrate + CoA <=> Acetyl-CoA + H2O + Oxaloacetate (R00351, EC 2.3.3.1). Catalysed by citrate synthase: gltA (FTV_0067).
2) Citrate <=> Isocitrate. Citrate <=> cis-Aconitate + H2O (R01325, EC 4.2.1.3). Catalysed by aconitate hydratase: acnA (FTV_0083). Then: Isocitrate <=> cis-Aconitate + H2O (R01900, EC 4.2.1.3). Catalysed by aconitate hydratase: acnA. Alternatively: Citrate <=> Isocitrate (R01324, EC 4.2.1.3). Catalysed by aconitate hydratase: acnA.
3) Isocitrate => 2-Oxoglutarate. Isocitrate + NADP+ <=> Oxalosuccinate + NADPH + H+ (R01899, EC 1.1.1.42). Catalysed by isocitrate dehydrogenase: idh (FTV_1456). Then: Oxalosuccinate <=> 2-Oxoglutarate + CO2 (R00268, EC 1.1.1.42). Catalysed by isocitrate dehydrogenase: idh. Alternatively: Isocitrate + NADP+ <=> 2-Oxoglutarate + CO2 + NADPH + H+ (R00267, EC 1.1.1.42). Catalysed by isocitrate dehydrogenase: idh.
4) 2-Oxoglutarate + Enzyme N6-(lipoyl)lysine => [Dihydrolipoyllysine-residue succinyltransferase] S-succinyldihydrolipoyllysine. 2-Oxoglutarate + Thiamin diphosphate <=> 3-Carboxy-1-hydroxypropyl-ThPP + CO2 (R00621, EC 1.2.4.2). Catalysed by 2-oxoglutarate dehydrogenase E1 component: sucA (FTV_0072). Then: 3-Carboxy-1-hydroxypropyl-ThPP + Enzyme N6-(lipoyl)lysine <=> [Dihydrolipoyllysine-residue succinyltransferase] S-succinyldihydrolipoyllysine + Thiamin diphosphate (R03316, EC 1.2.4.2). Catalysed by 2-oxoglutarate dehydrogenase E1 component: sucA. Alternatively: 2-Oxoglutarate + Enzyme N6-(lipoyl)lysine <=> [Dihydrolipoyllysine-residue succinyltransferase] S-succinyldihydrolipoyllysine + CO2 (R01700, EC 1.2.4.2). Catalysed by 2-oxoglutarate dehydrogenase E1 component: sucA.
5) [Dihydrolipoyllysine-residue succinyltransferase] S-succinyldihydrolipoyllysine <=> Succinyl-CoA + Enzyme N6-(dihydrolipoyl)lysine. Succinyl-CoA + Enzyme N6-(dihydrolipoyl)lysine <=> CoA + [Dihydrolipoyllysine-residue succinyltransferase] S-succinyldihydrolipoyllysine (R02570, EC 2.3.1.61). Catalysed by 2-oxoglutarate dehydrogenase E2 component (dihydrolipoamide succinyltransferase): sucB (FTV_0073).
6) Enzyme N6-(dihydrolipoyl)lysine <=> Enzyme N6-(lipoyl)lysine. Enzyme N6-(dihydrolipoyl)lysine + NAD+ <=> Enzyme N6-(lipoyl)lysine + NADH + H+ (R07618, EC 1.8.1.4). Catalysed by dihydrolipoyl dehydrogenase: lpd (FTV_1414).
7) Succinyl-CoA <=> Succinate. ATP + Succinate + CoA <=> ADP + Orthophosphate + Succinyl-CoA (R00405, EC 6.2.1.5). Catalysed by succinyl-CoA synthetase alpha subunit: sucD (FTV_0469); succinyl-CoA synthetase beta subunit: sucC (FTV_0470).
8) Succinate <=> Fumarate. Quinone + Succinate <=> Hydroquinone + Fumarate (R02164, EC 1.3.5.1). Catalysed by succinate dehydrogenase flavoprotein subunit: sdhA (FTV_0070); succinate dehydrogenase iron-sulfur subunit: sdhB (FTV_0071); succinate dehydrogenase cytochrome b subunit: sdhC (FTV_0068); succinate dehydrogenase membrane anchor subunit: sdhD (FTV_0069).
9) Fumarate <=> (S)-Malate. (S)-Malate <=> Fumarate + H2O (R01082, EC 4.2.1.2). Catalysed by fumarate hydratase, class I: fumA (FTV_1523); fumarate hydratase, class II: fumC (FTV_0285).
10) (S)-Malate <=> Oxaloacetate. (S)-Malate + NAD+ <=> Oxaloacetate + NADH + H+ (R00342, EC 1.1.1.37). Catalysed by malate dehydrogenase: mdh (FTV_0498).

Pyruvate oxidation, pyruvate => acetyl-CoA (module M00307, complete in this genome):
1) Pyruvate + Thiamin diphosphate => 2-(alpha-Hydroxyethyl)thiamine diphosphate. Pyruvate + Thiamin diphosphate <=> 2-(alpha-Hydroxyethyl)thiamine diphosphate + CO2 (R00014, EC 1.2.4.1). Catalysed by pyruvate dehydrogenase E1 component: aceE (FTV_1416).
2) 2-(alpha-Hydroxyethyl)thiamine diphosphate + Enzyme N6-(lipoyl)lysine <=> [Dihydrolipoyllysine-residue acetyltransferase] S-acetyldihydrolipoyllysine + Thiamin diphosphate (R03270, EC 1.2.4.1). Catalysed by pyruvate dehydrogenase E1 component: aceE.
3) [Dihydrolipoyllysine-residue acetyltransferase] S-acetyldihydrolipoyllysine <=> Acetyl-CoA + Enzyme N6-(dihydrolipoyl)lysine. Acetyl-CoA + Enzyme N6-(dihydrolipoyl)lysine <=> CoA + [Dihydrolipoyllysine-residue acetyltransferase] S-acetyldihydrolipoyllysine (R02569, EC 2.3.1.12). Catalysed by pyruvate dehydrogenase E2 component (dihydrolipoyllysine-residue acetyltransferase): aceF (FTV_1415).
  Alternative to steps 1-3: Pyruvate => Acetyl-CoA. Pyruvate + CoA + NAD+ <=> Acetyl-CoA + CO2 + NADH + H+ (R00209, EC 1.2.1.104). Catalysed by pyruvate dehydrogenase E1 component: aceE; dihydrolipoyl dehydrogenase: lpd; pyruvate dehydrogenase E2 component (dihydrolipoyllysine-residue acetyltransferase): aceF.
4) Enzyme N6-(dihydrolipoyl)lysine <=> Enzyme N6-(lipoyl)lysine. Reaction R07618 (lpd), as in step 6 of module M00009.

Further reactions:
  Oxaloacetate => Phosphoenolpyruvate. ATP + Oxaloacetate <=> ADP + Phosphoenolpyruvate + CO2 (R00341, EC 4.1.1.49). Catalysed by phosphoenolpyruvate carboxykinase (ATP): pckA (FTV_0416).

Compounds on the reference map, across all species:
Pyruvate; Acetyl-CoA; 2-Oxoglutarate; Oxaloacetate; Succinate; Thiamin diphosphate; Phosphoenolpyruvate; Succinyl-CoA; Fumarate; (S)-Malate; Citrate; Isocitrate; cis-Aconitate; 2-(alpha-Hydroxyethyl)thiamine diphosphate; Oxalosuccinate; 3-Carboxy-1-hydroxypropyl-ThPP; Enzyme N6-(lipoyl)lysine; Enzyme N6-(dihydrolipoyl)lysine; [Dihydrolipoyllysine-residue succinyltransferase] S-succinyldihydrolipoyllysine; [Dihydrolipoyllysine-residue acetyltransferase] S-acetyldihydrolipoyllysine

Modules complete in this genome:
  Citrate cycle, first carbon oxidation, oxaloacetate => 2-oxoglutarate (M00010)
  Citrate cycle, second carbon oxidation, 2-oxoglutarate => oxaloacetate (M00011)
  Gluconeogenesis, oxaloacetate => fructose-6P (M00003)
  Citrate cycle (TCA cycle, Krebs cycle) (M00009)
  Pyruvate oxidation, pyruvate => acetyl-CoA (M00307)

Related pathways:
  Glycolysis / Gluconeogenesis; Fatty acid biosynthesis; Fatty acid degradation; Oxidative phosphorylation; Arginine biosynthesis; Alanine, aspartate and glutamate metabolism; Valine, leucine and isoleucine degradation; D-Amino acid metabolism; Glyoxylate and dicarboxylate metabolism
